Generated by homology with MetaCyc database (JunGeng/Microbiota-D3), a genome-scale metabolic model of an organism or community that the file does not name: subsystems with one or two reactions (part 2 of 4)

L-cysteine biosynthesis III (from L-homocysteine)
- 2-iminobutanoate + H+ + H2O => 2-oxobutanoate + ammonium in the system. 2-iminobutanoate deaminase (EC 3.5.99.10), encoded by YP_007824068.1.

L-methionine degradation II
- 2-iminobutanoate + H+ + H2O => 2-oxobutanoate + ammonium in the system. 2-iminobutanoate deaminase (EC 3.5.99.10), encoded by YP_007824068.1.

L-threonine degradation I
- 2-iminobutanoate + H+ + H2O => 2-oxobutanoate + ammonium in the system. 2-iminobutanoate deaminase (EC 3.5.99.10), encoded by YP_007824068.1.

hypoglycin biosynthesis
- 2-iminobutanoate + H+ + H2O => 2-oxobutanoate + ammonium in the system. 2-iminobutanoate deaminase (EC 3.5.99.10), encoded by YP_007824068.1.

D-sorbitol degradation I
- ATP + beta-D-fructofuranose => ADP + beta-D-fructofuranose 6-phosphate + H+ in the system. fructokinase;ATP:D-fructose 6-phosphotransferase;manno(fructo)kinase (EC 2.7.1.4), encoded by YP_007822665.1.

mannitol cycle
- ATP + beta-D-fructofuranose => ADP + beta-D-fructofuranose 6-phosphate + H+ in the system. fructokinase;ATP:D-fructose 6-phosphotransferase;manno(fructo)kinase (EC 2.7.1.4), encoded by YP_007822665.1.
- D-mannitol 1-phosphate + H2O => D-mannitol + phosphate in the system. mannitol-1-phosphatase;mannose-1-phosphate phosphatase (EC 3.1.3.22), encoded by YP_007824677.1.

sucrose degradation I (sucrose phosphotransferase)
- ATP + beta-D-fructofuranose => ADP + beta-D-fructofuranose 6-phosphate + H+ in the system. fructokinase;ATP:D-fructose 6-phosphotransferase;manno(fructo)kinase (EC 2.7.1.4), encoded by YP_007822665.1.

sucrose degradation VII (sucrose 3-dehydrogenase)
- ATP + beta-D-fructofuranose => ADP + beta-D-fructofuranose 6-phosphate + H+ in the system. fructokinase;ATP:D-fructose 6-phosphotransferase;manno(fructo)kinase (EC 2.7.1.4), encoded by YP_007822665.1.

methyl phomopsenoate biosynthesis
- isopentenyl diphosphate + geranyl diphosphate => (2E,6E)-farnesyl diphosphate + diphosphate in the system. farnesyl diphosphate synthase;omega,E,E-farnesyl diphosphate synthase;farnesyl pyrophosphate synthase (EC 2.5.1.10), encoded by YP_007823962.1.
- isopentenyl diphosphate + (2E,6E)-farnesyl diphosphate => geranylgeranyl diphosphate + diphosphate in the system. geranylgeranyl pyrophosphate synthase;geranylgeranyl diohosphate synthase;geranylgeranyl diphosphate synthase;omega,E,E,E-geranyl-geranyl diphosphate synthase;farnesyltranstransferase;fusicoccadiene synthase (EC 2.5.1.29), encoded by YP_007823962.1.

folate polyglutamylation
- ATP + formate + H4PteGlun <=> ADP + FORMYL-THF-GLU-N + phosphate in the system. formate--tetrahydrofolate ligase;formate:tetrahydrofolate ligase;formyltetrahydrofolate synthetase;formate:tetrahydropteroylpolyglutamate ligase;formate-tetrahydrofolate ligase (EC 6.3.4.3), encoded by YP_007824854.1.

carbon tetrachloride degradation II
- formate + NADP+ <=> CO2 + NADPH in the system. NADP-dependent formate dehydrogenase (EC 1.17.1.10), encoded by YP_007822560.1 or YP_007823779.1.

ADP-L-glycero-beta-D-manno-heptose biosynthesis
- Sedoheptulose7-phosphate => D-glycero-D-manno-heptose 7-phosphate in the system. D-sedoheptulose 7-phosphate isomerase (EC 5.3.1.28), encoded by YP_007822484.1 or YP_007823289.1.

detoxification of reactive carbonyls in chloroplasts
- methylglyoxal + NADPH + H+ => acetol + NADP+ in the system. methylglyoxal reductase, encoded by YP_007823153.1.

methylglyoxal degradation III
- methylglyoxal + NADPH + H+ => acetol + NADP+ in the system. methylglyoxal reductase, encoded by YP_007823153.1.
- NAD+ + (S)-propane-1,2-diol <=> acetol + NADH + H+ in the system. L-1,2-propanediol dehydrogenase;L-1,2-propanediol reductase, encoded by YP_007822827.1.

brassicicene C biosynthesis
- isopentenyl diphosphate + (2E,6E)-farnesyl diphosphate => geranylgeranyl diphosphate + diphosphate in the system. geranylgeranyl pyrophosphate synthase;geranylgeranyl diohosphate synthase;geranylgeranyl diphosphate synthase;omega,E,E,E-geranyl-geranyl diphosphate synthase;farnesyltranstransferase;fusicoccadiene synthase (EC 2.5.1.29), encoded by YP_007823962.1.

fusicoccin A biosynthesis
- isopentenyl diphosphate + (2E,6E)-farnesyl diphosphate => geranylgeranyl diphosphate + diphosphate in the system. geranylgeranyl pyrophosphate synthase;geranylgeranyl diohosphate synthase;geranylgeranyl diphosphate synthase;omega,E,E,E-geranyl-geranyl diphosphate synthase;farnesyltranstransferase;fusicoccadiene synthase (EC 2.5.1.29), encoded by YP_007823962.1.

geranylgeranyl diphosphate biosynthesis
- isopentenyl diphosphate + (2E,6E)-farnesyl diphosphate => geranylgeranyl diphosphate + diphosphate in the system. geranylgeranyl pyrophosphate synthase;geranylgeranyl diohosphate synthase;geranylgeranyl diphosphate synthase;omega,E,E,E-geranyl-geranyl diphosphate synthase;farnesyltranstransferase;fusicoccadiene synthase (EC 2.5.1.29), encoded by YP_007823962.1.

ophiobolin F biosynthesis
- isopentenyl diphosphate + (2E,6E)-farnesyl diphosphate => geranylgeranyl diphosphate + diphosphate in the system. geranylgeranyl pyrophosphate synthase;geranylgeranyl diohosphate synthase;geranylgeranyl diphosphate synthase;omega,E,E,E-geranyl-geranyl diphosphate synthase;farnesyltranstransferase;fusicoccadiene synthase (EC 2.5.1.29), encoded by YP_007823962.1.

paspaline biosynthesis
- isopentenyl diphosphate + (2E,6E)-farnesyl diphosphate => geranylgeranyl diphosphate + diphosphate in the system. geranylgeranyl pyrophosphate synthase;geranylgeranyl diohosphate synthase;geranylgeranyl diphosphate synthase;omega,E,E,E-geranyl-geranyl diphosphate synthase;farnesyltranstransferase;fusicoccadiene synthase (EC 2.5.1.29), encoded by YP_007823962.1.

plaunotol biosynthesis
- isopentenyl diphosphate + (2E,6E)-farnesyl diphosphate => geranylgeranyl diphosphate + diphosphate in the system. geranylgeranyl pyrophosphate synthase;geranylgeranyl diohosphate synthase;geranylgeranyl diphosphate synthase;omega,E,E,E-geranyl-geranyl diphosphate synthase;farnesyltranstransferase;fusicoccadiene synthase (EC 2.5.1.29), encoded by YP_007823962.1.

flavin biosynthesis IV (mammalian)
- ATP + riboflavin => ADP + FMN + H+ in the system. riboflavin kinase (EC 2.7.1.26), encoded by YP_007823840.1.
- ATP + FMN + H+ => FAD + diphosphate in the system. FAD synthetase;FMN adenylyltransferase (EC 2.7.7.2), encoded by YP_007823840.1.

pyrimidine ribonucleosides salvage III
- cytidine + H2O => cytosine + D-Ribose in the system. cytidine nucleosidase (EC 3.2.2.3), encoded by YP_007825320.1 or YP_007825326.1.

L-alanine biosynthesis III
- L-cysteine + -Cys- => L-alanine + C15812 in the system. cysteine desulfurase;L-cysteine:[protein cysteine] sulfurtransferase, encoded by YP_007823710.1 or YP_007825243.1.

molybdenum cofactor biosynthesis
- L-cysteine + -Cys- => L-alanine + C15812 in the system. cysteine desulfurase;L-cysteine:[protein cysteine] sulfurtransferase, encoded by YP_007823710.1 or YP_007825243.1.

tRNA-uridine 2-thiolation (cytoplasmic)
- L-cysteine + -Cys- => L-alanine + C15812 in the system. cysteine desulfurase;L-cysteine:[protein cysteine] sulfurtransferase, encoded by YP_007823710.1 or YP_007825243.1.

tRNA-uridine 2-thiolation (mammalian mitochondria)
- L-cysteine + -Cys- => L-alanine + C15812 in the system. cysteine desulfurase;L-cysteine:[protein cysteine] sulfurtransferase, encoded by YP_007823710.1 or YP_007825243.1.

tRNA-uridine 2-thiolation (thermophilic bacteria)
- L-cysteine + -Cys- => L-alanine + C15812 in the system. cysteine desulfurase;L-cysteine:[protein cysteine] sulfurtransferase, encoded by YP_007823710.1 or YP_007825243.1.

thiazole biosynthesis I (facultative anaerobic bacteria)
- L-cysteine + -Cys- => L-alanine + C15812 in the system. cysteine desulfurase;L-cysteine:[protein cysteine] sulfurtransferase, encoded by YP_007823710.1 or YP_007825243.1.
- D-glyceraldehyde 3-phosphate + H+ + pyruvate => CO2 + 1-deoxy-D-xylulose 5-phosphate in the system. 1-deoxy-D-xylulose-5-phosphate synthase;1-deoxy-D-xylulose 5-phosphate synthase;1-deoxyxylulose-5-phosphate synthase (EC 2.2.1.7), encoded by YP_007823961.1.

D-allose degradation
- aldehydo-D-allose 6-phosphate <=> D-allulose 6-phosphate in the system. allose-6-phosphate isomerase, encoded by YP_007823441.1.

pyridoxal 5'-phosphate biosynthesis I
- D-glyceraldehyde 3-phosphate + H+ + pyruvate => CO2 + 1-deoxy-D-xylulose 5-phosphate in the system. 1-deoxy-D-xylulose-5-phosphate synthase;1-deoxy-D-xylulose 5-phosphate synthase;1-deoxyxylulose-5-phosphate synthase (EC 2.2.1.7), encoded by YP_007823961.1.

dTDP-3-acetamido-3,6-dideoxy-alpha-D-glucose biosynthesis
- alpha-D-glucopyranose 1-phosphate + H+ + dTTP => dTDP-alpha-D-glucose + diphosphate in the system. glucose-1-phosphate thymidylyltransferase;dTDP-glucose pyrophosphorylase (EC 2.7.7.24), encoded by YP_007822678.1.
- dTDP-alpha-D-glucose => dTDP-4-dehydro-6-deoxy-alpha-D-glucopyranose + H2O in the system. dTDP-glucose 4,6-dehydratase;dTDP-D-glucose 4,6-dehydratase;dTDP-glucose-4,6-dehydratase (EC 4.2.1.46), encoded by YP_007822680.1.

dTDP-3-acetamido-alpha-D-fucose biosynthesis
- alpha-D-glucopyranose 1-phosphate + H+ + dTTP => dTDP-alpha-D-glucose + diphosphate in the system. glucose-1-phosphate thymidylyltransferase;dTDP-glucose pyrophosphorylase (EC 2.7.7.24), encoded by YP_007822678.1.
- dTDP-alpha-D-glucose => dTDP-4-dehydro-6-deoxy-alpha-D-glucopyranose + H2O in the system. dTDP-glucose 4,6-dehydratase;dTDP-D-glucose 4,6-dehydratase;dTDP-glucose-4,6-dehydratase (EC 4.2.1.46), encoded by YP_007822680.1.

dTDP-6-deoxy-alpha-D-allose biosynthesis
- alpha-D-glucopyranose 1-phosphate + H+ + dTTP => dTDP-alpha-D-glucose + diphosphate in the system. glucose-1-phosphate thymidylyltransferase;dTDP-glucose pyrophosphorylase (EC 2.7.7.24), encoded by YP_007822678.1.
- dTDP-alpha-D-glucose => dTDP-4-dehydro-6-deoxy-alpha-D-glucopyranose + H2O in the system. dTDP-glucose 4,6-dehydratase;dTDP-D-glucose 4,6-dehydratase;dTDP-glucose-4,6-dehydratase (EC 4.2.1.46), encoded by YP_007822680.1.

dTDP-D-beta-fucofuranose biosynthesis
- alpha-D-glucopyranose 1-phosphate + H+ + dTTP => dTDP-alpha-D-glucose + diphosphate in the system. glucose-1-phosphate thymidylyltransferase;dTDP-glucose pyrophosphorylase (EC 2.7.7.24), encoded by YP_007822678.1.
- dTDP-alpha-D-glucose => dTDP-4-dehydro-6-deoxy-alpha-D-glucopyranose + H2O in the system. dTDP-glucose 4,6-dehydratase;dTDP-D-glucose 4,6-dehydratase;dTDP-glucose-4,6-dehydratase (EC 4.2.1.46), encoded by YP_007822680.1.

dTDP-D-desosamine biosynthesis
- alpha-D-glucopyranose 1-phosphate + H+ + dTTP => dTDP-alpha-D-glucose + diphosphate in the system. glucose-1-phosphate thymidylyltransferase;dTDP-glucose pyrophosphorylase (EC 2.7.7.24), encoded by YP_007822678.1.
- dTDP-alpha-D-glucose => dTDP-4-dehydro-6-deoxy-alpha-D-glucopyranose + H2O in the system. dTDP-glucose 4,6-dehydratase;dTDP-D-glucose 4,6-dehydratase;dTDP-glucose-4,6-dehydratase (EC 4.2.1.46), encoded by YP_007822680.1.

dTDP-D-forosamine biosynthesis
- alpha-D-glucopyranose 1-phosphate + H+ + dTTP => dTDP-alpha-D-glucose + diphosphate in the system. glucose-1-phosphate thymidylyltransferase;dTDP-glucose pyrophosphorylase (EC 2.7.7.24), encoded by YP_007822678.1.
- dTDP-alpha-D-glucose => dTDP-4-dehydro-6-deoxy-alpha-D-glucopyranose + H2O in the system. dTDP-glucose 4,6-dehydratase;dTDP-D-glucose 4,6-dehydratase;dTDP-glucose-4,6-dehydratase (EC 4.2.1.46), encoded by YP_007822680.1.

dTDP-D-olivose, dTDP-D-oliose and dTDP-D-mycarose biosynthesis
- alpha-D-glucopyranose 1-phosphate + H+ + dTTP => dTDP-alpha-D-glucose + diphosphate in the system. glucose-1-phosphate thymidylyltransferase;dTDP-glucose pyrophosphorylase (EC 2.7.7.24), encoded by YP_007822678.1.
- dTDP-alpha-D-glucose => dTDP-4-dehydro-6-deoxy-alpha-D-glucopyranose + H2O in the system. dTDP-glucose 4,6-dehydratase;dTDP-D-glucose 4,6-dehydratase;dTDP-glucose-4,6-dehydratase (EC 4.2.1.46), encoded by YP_007822680.1.

dTDP-D-ravidosamine and dTDP-4-acetyl-D-ravidosamine biosynthesis
- alpha-D-glucopyranose 1-phosphate + H+ + dTTP => dTDP-alpha-D-glucose + diphosphate in the system. glucose-1-phosphate thymidylyltransferase;dTDP-glucose pyrophosphorylase (EC 2.7.7.24), encoded by YP_007822678.1.
- dTDP-alpha-D-glucose => dTDP-4-dehydro-6-deoxy-alpha-D-glucopyranose + H2O in the system. dTDP-glucose 4,6-dehydratase;dTDP-D-glucose 4,6-dehydratase;dTDP-glucose-4,6-dehydratase (EC 4.2.1.46), encoded by YP_007822680.1.

dTDP-L-megosamine biosynthesis
- alpha-D-glucopyranose 1-phosphate + H+ + dTTP => dTDP-alpha-D-glucose + diphosphate in the system. glucose-1-phosphate thymidylyltransferase;dTDP-glucose pyrophosphorylase (EC 2.7.7.24), encoded by YP_007822678.1.
- dTDP-alpha-D-glucose => dTDP-4-dehydro-6-deoxy-alpha-D-glucopyranose + H2O in the system. dTDP-glucose 4,6-dehydratase;dTDP-D-glucose 4,6-dehydratase;dTDP-glucose-4,6-dehydratase (EC 4.2.1.46), encoded by YP_007822680.1.

dTDP-L-mycarose biosynthesis
- alpha-D-glucopyranose 1-phosphate + H+ + dTTP => dTDP-alpha-D-glucose + diphosphate in the system. glucose-1-phosphate thymidylyltransferase;dTDP-glucose pyrophosphorylase (EC 2.7.7.24), encoded by YP_007822678.1.
- dTDP-alpha-D-glucose => dTDP-4-dehydro-6-deoxy-alpha-D-glucopyranose + H2O in the system. dTDP-glucose 4,6-dehydratase;dTDP-D-glucose 4,6-dehydratase;dTDP-glucose-4,6-dehydratase (EC 4.2.1.46), encoded by YP_007822680.1.

dTDP-L-olivose biosynthesis
- alpha-D-glucopyranose 1-phosphate + H+ + dTTP => dTDP-alpha-D-glucose + diphosphate in the system. glucose-1-phosphate thymidylyltransferase;dTDP-glucose pyrophosphorylase (EC 2.7.7.24), encoded by YP_007822678.1.
- dTDP-alpha-D-glucose => dTDP-4-dehydro-6-deoxy-alpha-D-glucopyranose + H2O in the system. dTDP-glucose 4,6-dehydratase;dTDP-D-glucose 4,6-dehydratase;dTDP-glucose-4,6-dehydratase (EC 4.2.1.46), encoded by YP_007822680.1.

dTDP-N-acetylthomosamine biosynthesis
- alpha-D-glucopyranose 1-phosphate + H+ + dTTP => dTDP-alpha-D-glucose + diphosphate in the system. glucose-1-phosphate thymidylyltransferase;dTDP-glucose pyrophosphorylase (EC 2.7.7.24), encoded by YP_007822678.1.
- dTDP-alpha-D-glucose => dTDP-4-dehydro-6-deoxy-alpha-D-glucopyranose + H2O in the system. dTDP-glucose 4,6-dehydratase;dTDP-D-glucose 4,6-dehydratase;dTDP-glucose-4,6-dehydratase (EC 4.2.1.46), encoded by YP_007822680.1.

dTDP-N-acetylviosamine biosynthesis
- alpha-D-glucopyranose 1-phosphate + H+ + dTTP => dTDP-alpha-D-glucose + diphosphate in the system. glucose-1-phosphate thymidylyltransferase;dTDP-glucose pyrophosphorylase (EC 2.7.7.24), encoded by YP_007822678.1.
- dTDP-alpha-D-glucose => dTDP-4-dehydro-6-deoxy-alpha-D-glucopyranose + H2O in the system. dTDP-glucose 4,6-dehydratase;dTDP-D-glucose 4,6-dehydratase;dTDP-glucose-4,6-dehydratase (EC 4.2.1.46), encoded by YP_007822680.1.

dTDP-alpha-D-mycaminose biosynthesis
- alpha-D-glucopyranose 1-phosphate + H+ + dTTP => dTDP-alpha-D-glucose + diphosphate in the system. glucose-1-phosphate thymidylyltransferase;dTDP-glucose pyrophosphorylase (EC 2.7.7.24), encoded by YP_007822678.1.
- dTDP-alpha-D-glucose => dTDP-4-dehydro-6-deoxy-alpha-D-glucopyranose + H2O in the system. dTDP-glucose 4,6-dehydratase;dTDP-D-glucose 4,6-dehydratase;dTDP-glucose-4,6-dehydratase (EC 4.2.1.46), encoded by YP_007822680.1.

dTDP-beta-L-4-epi-vancosamine biosynthesis
- alpha-D-glucopyranose 1-phosphate + H+ + dTTP => dTDP-alpha-D-glucose + diphosphate in the system. glucose-1-phosphate thymidylyltransferase;dTDP-glucose pyrophosphorylase (EC 2.7.7.24), encoded by YP_007822678.1.
- dTDP-alpha-D-glucose => dTDP-4-dehydro-6-deoxy-alpha-D-glucopyranose + H2O in the system. dTDP-glucose 4,6-dehydratase;dTDP-D-glucose 4,6-dehydratase;dTDP-glucose-4,6-dehydratase (EC 4.2.1.46), encoded by YP_007822680.1.

dTDP-beta-L-digitoxose biosynthesis
- alpha-D-glucopyranose 1-phosphate + H+ + dTTP => dTDP-alpha-D-glucose + diphosphate in the system. glucose-1-phosphate thymidylyltransferase;dTDP-glucose pyrophosphorylase (EC 2.7.7.24), encoded by YP_007822678.1.
- dTDP-alpha-D-glucose => dTDP-4-dehydro-6-deoxy-alpha-D-glucopyranose + H2O in the system. dTDP-glucose 4,6-dehydratase;dTDP-D-glucose 4,6-dehydratase;dTDP-glucose-4,6-dehydratase (EC 4.2.1.46), encoded by YP_007822680.1.

L-tryptophan biosynthesis
- (1S,2R)-1-C-(indol-3-yl)glycerol 3-phosphate <=> D-glyceraldehyde 3-phosphate + indole in the system. Indole-3-glycerol phosphate lyase;;indoleglycerol phosphate aldolase;indole-3-glycerol phosphate lyase (EC 4.1.2.8), encoded by YP_007823117.1.
- indole + L-serine => L-tryptophan + H2O in the system. tryptophan synthase;tryptophan synthase beta subunit dimer (EC 4.2.1.122), encoded by YP_007823116.1.

DIBOA-glucoside biosynthesis
- (1S,2R)-1-C-(indol-3-yl)glycerol 3-phosphate <=> D-glyceraldehyde 3-phosphate + indole in the system. Indole-3-glycerol phosphate lyase;;indoleglycerol phosphate aldolase;indole-3-glycerol phosphate lyase (EC 4.1.2.8), encoded by YP_007823117.1.

L-isoleucine biosynthesis IV
- (R)-2,3-dihydroxy-3-methylpentanoate => (S)-3-methyl-2-oxopentanoate + H2O in the system. 2,3-dihydroxy-3-methylvalerate hydro-lyase;(R)-2,3-dihydroxy-3-methylpentanoate dehydratase;dihydroxy-acid dehydratase (EC 4.2.1.9), encoded by YP_007825160.1 or YP_007825334.1.
- 2-oxobutanoate + H+ + pyruvate => (S)-2-aceto-2-hydroxybutanoate + CO2 in the system. (S)-2-aceto-2-hydroxybutanoate synthase;acetohydroxybutanoate synthase;pyruvate:2-oxobutanoate acetaldehydetransferase (decarboxylating) (EC 2.2.1.6), encoded by YP_007823566.1 or YP_007825318.1 or YP_007825319.1 or YP_007825336.1 or YP_007825337.1.

phosphatidate metabolism, as a signaling molecule
- ATP + 1,2-Diacyl-sn-glycerol => ADP + 1-acyl-2-hexadecenoyl-sn-glycero-3-phosphate + H+ in the system. diacylglycerol kinase (EC 2.7.1.107), encoded by YP_007825107.1.

2'-deoxy-alpha-D-ribose 1-phosphate degradation
- 2-deoxy-alpha-D-ribose 1-phosphate <=> DEOXY-RIBOSE-5P in the system. deoxyribose 1,5-phosphomutase;phosphodeoxyribomutase (EC 5.4.2.7), encoded by YP_007824900.1.
- DEOXY-RIBOSE-5P <=> acetaldehyde + D-glyceraldehyde 3-phosphate in the system. deoxyribose-phosphate aldolase (EC 4.1.2.4), encoded by YP_007824901.1.

alginate degradation
- 2-dehydro-3-deoxy-D-gluconate + ATP => 2-dehydro-3-deoxy-D-gluconate 6-phosphate + ADP + H+ in the system. 2-keto-3-deoxygluconate kinase;2-dehydro-3-deoxygluconokinase;2-keto-3-deoxy-gluconate kinase;2-dehydro-3-deoxy-D-gluconate kinase;2-dehydro-3-deoxygluconate kinase (EC 2.7.1.178, 2.7.1.45), encoded by YP_007823148.1 or YP_007825068.1.

pyrimidine deoxyribonucleotides biosynthesis from CTP
- dCMP + H+ + H2O => ammonium + dUMP in the system. deoxycytidylate deaminase;dCMP deaminase (EC 3.5.4.12), encoded by YP_007823193.1.

biotin biosynthesis from 8-amino-7-oxononanoate I
- 8-amino-7-oxononanoate + S-Adenosyl-L-methionine <=> 7,8-diaminopelargonate + S-adenosyl-4-methylsulfanyl-2-oxobutanoate in the system. 7,8-diaminopelargonic acid synthase;7,8-diaminopelargonic acid aminotransferase (EC 2.6.1.62), encoded by YP_007823825.1.
- dethiobiotin + 2 Reduced-2Fe-2S-Ferredoxins + 2 S-Adenosyl-L-methionine + S-sulfanyl-[sulfur acceptor] => biotin + 2 5'-deoxyadenosine + 2 L-methionine + 2 Oxidized-2Fe-2S-Ferredoxins + Unsulfurated-Sulfur-Acceptors in the system. biotin synthase (EC 2.8.1.6), encoded by YP_007823981.1.

3-dehydroquinate biosynthesis I
- D-erythrose 4-phosphate + phosphoenolpyruvate + H2O <=> 3-deoxy-D-arabino-heptulosonate 7-phosphate + phosphate in the system. 3-deoxy-7-phosphoheptulonate synthase;DAHP synthase (EC 2.5.1.54), encoded by YP_007822404.1.

N6-L-threonylcarbamoyladenosine37-modified tRNA biosynthesis
- (L-threonylcarbamoyl)adenylate + 16S -rRNA adenine => AMP + N6-L-threonylcarbamoyladenine37-tRNAs in the system. N6-L-threonylcarbamoyladenine synthase (EC 2.3.1.234), encoded by YP_007824109.1.

pyrimidine ribonucleosides degradation
- cytidine + H+ + H2O => ammonium + uridine in the system. cytidine deaminase (EC 3.5.4.5), encoded by YP_007824902.1.
- phosphate + uridine <=> alpha-D-ribose-1-phosphate + uracil in the system. uridine phosphorylase (EC 2.4.2.2, 2.4.2.3), encoded by YP_007822429.1 or YP_007824367.1.

pyrimidine ribonucleosides salvage II
- cytidine + H+ + H2O => ammonium + uridine in the system. cytidine deaminase (EC 3.5.4.5), encoded by YP_007824902.1.
- uridine + H2O => D-Ribose + uracil in the system. uridine nucleosidase;uridine ribohydrolase (EC 3.2.2.3), encoded by YP_007825320.1 or YP_007825326.1.

pyrimidine deoxyribonucleosides degradation
- 2'-deoxycytidine + H+ + H2O => ammonium + 2'-deoxyuridine in the system. 2'-deoxycytidine deaminase (EC 3.5.4.5), encoded by YP_007824902.1.

pyrimidine deoxyribonucleosides salvage
- 2'-deoxycytidine + H+ + H2O => ammonium + 2'-deoxyuridine in the system. 2'-deoxycytidine deaminase (EC 3.5.4.5), encoded by YP_007824902.1.

UTP and CTP de novo biosynthesis
- ATP + L-glutamine + UTP + H2O => ADP + CTP + L-glutamate + 2 H+ + phosphate in the system. CTP synthetase;CTP synthase (EC 6.3.4.2), encoded by YP_007824736.1.
- ATP + UMP => ADP + UDP in the system. UMP kinase (EC 2.7.4.22, 2.7.4.14), encoded by YP_007824484.1.

UTP and CTP dephosphorylation I
- ATP + L-glutamine + UTP + H2O => ADP + CTP + L-glutamate + 2 H+ + phosphate in the system. CTP synthetase;CTP synthase (EC 6.3.4.2), encoded by YP_007824736.1.

UTP and CTP dephosphorylation II
- ATP + L-glutamine + UTP + H2O => ADP + CTP + L-glutamate + 2 H+ + phosphate in the system. CTP synthetase;CTP synthase (EC 6.3.4.2), encoded by YP_007824736.1.

L-phenylalanine biosynthesis I
- chorismate <=> prephenate in the system. chorismate mutase (EC 5.4.99.5), encoded by YP_007823799.1.
- prephenate + H+ <=> CO2 + 3-phenyl-2-oxopropanoate + H2O in the system. prephenate dehydratase (EC 4.2.1.51), encoded by YP_007823799.1.

L-phenylalanine biosynthesis II
- chorismate <=> prephenate in the system. chorismate mutase (EC 5.4.99.5), encoded by YP_007823799.1.

L-tyrosine biosynthesis I
- chorismate <=> prephenate in the system. chorismate mutase (EC 5.4.99.5), encoded by YP_007823799.1.

L-tyrosine biosynthesis II
- chorismate <=> prephenate in the system. chorismate mutase (EC 5.4.99.5), encoded by YP_007823799.1.
- L-arogenate + NADP+ => CO2 + NADPH + L-tyrosine in the system. arogenate dehydrogenase (EC 1.3.1.78), encoded by YP_007824513.1.

L-tyrosine biosynthesis III
- chorismate <=> prephenate in the system. chorismate mutase (EC 5.4.99.5), encoded by YP_007823799.1.

bacilysin biosynthesis
- chorismate <=> prephenate in the system. chorismate mutase (EC 5.4.99.5), encoded by YP_007823799.1.

salinosporamide A biosynthesis
- chorismate <=> prephenate in the system. chorismate mutase (EC 5.4.99.5), encoded by YP_007823799.1.

glycocholate metabolism (bacteria)
- glycocholate + H2O => cholate + glycine in the system. glycocholate hydrolase (EC 3.5.1.24), encoded by YP_007823137.1.

cell-surface glycoconjugate-linked phosphocholine biosynthesis
- ATP + choline => ADP + phosphocholine + H+ in the system. choline kinase (EC 2.7.1.32), encoded by YP_007822453.1.
- CTP + phosphocholine + H+ => CDP-choline + diphosphate in the system. choline-phosphate cytidylyltransferase;CTP:phosphocholine cytidylyltransferase;cholinephosphate cytidylyltransferase (EC 2.7.7.15), encoded by YP_007822453.1.

phosphatidylcholine biosynthesis I
- ATP + choline => ADP + phosphocholine + H+ in the system. choline kinase (EC 2.7.1.32), encoded by YP_007822453.1.
- CTP + phosphocholine + H+ => CDP-choline + diphosphate in the system. choline-phosphate cytidylyltransferase;CTP:phosphocholine cytidylyltransferase;cholinephosphate cytidylyltransferase (EC 2.7.7.15), encoded by YP_007822453.1.

plasmalogen biosynthesis
- ATP + choline => ADP + phosphocholine + H+ in the system. choline kinase (EC 2.7.1.32), encoded by YP_007822453.1.
- CTP + phosphocholine + H+ => CDP-choline + diphosphate in the system. choline-phosphate cytidylyltransferase;CTP:phosphocholine cytidylyltransferase;cholinephosphate cytidylyltransferase (EC 2.7.7.15), encoded by YP_007822453.1.

L-citrulline degradation
- ATP + carbamate <=> ADP + carbamoyl phosphate in the system. carbamate phosphorylase;carbamate kinase, encoded by YP_007824884.1.
- carbamoyl phosphate + L-ornithine <=> L-citrulline + H+ + phosphate in the system. L-ornithine carbamoyltransferase;ornithine carbamoyltransferase, catabolic (EC 2.1.3.3), encoded by YP_007824399.1.

allantoin degradation IV (anaerobic)
- ATP + carbamate <=> ADP + carbamoyl phosphate in the system. carbamate phosphorylase;carbamate kinase, encoded by YP_007824884.1.

guadinomine B biosynthesis
- ATP + carbamate <=> ADP + carbamoyl phosphate in the system. carbamate phosphorylase;carbamate kinase, encoded by YP_007824884.1.

tunicamycin biosynthesis
- UTP + H2O => diphosphate + H+ + UMP in the system. UTP diphosphatase;UTP pyrophosphatase (EC 3.6.1.9), encoded by YP_007825226.1. PMID 12218018.

cardiolipin biosynthesis I
- 2 L-1-PHOSPHATIDYL-GLYCEROL => CARDIOLIPIN + glycerol in the system. cardiolipin synthase, encoded by YP_007822953.1 or YP_007824858.1.
- CDP-DAG + sn-glycerol 3-phosphate => CMP + 1-(3-sn-phosphatidyl)-sn-glycerol 3-phosphate + H+ in the system. CDP-diacylglycerol glycerol-3-phosphate 3-phosphatidyltransferase;phosphatidylglycerophosphate synthase;CDP-diacylglycerol--glycerol-3-phosphate 3-phosphatidyltransferase;phosphatidylglycerolphosphate synthase (EC 2.7.8.5), encoded by YP_007824813.1.

3-dehydroquinate biosynthesis II (archaea)
- ATP + L-aspartate => ADP + L-aspartyl-4-phosphate in the system. aspartate kinase;aspartokinase (EC 2.7.2.4), encoded by YP_007822734.1 or YP_007823578.1.
- L-aspartate 4-semialdehyde + NADP+ + phosphate <=> L-aspartyl-4-phosphate + NADPH + H+ in the system. aspartate semialdehyde dehydrogenase;aspartate-beta-semialdehyde dehydrogenase;aspartate-semialdehyde dehydrogenase (EC 1.2.1.11), encoded by YP_007824795.1.

ectoine biosynthesis
- ATP + L-aspartate => ADP + L-aspartyl-4-phosphate in the system. aspartate kinase;aspartokinase (EC 2.7.2.4), encoded by YP_007822734.1 or YP_007823578.1.
- L-aspartate 4-semialdehyde + NADP+ + phosphate <=> L-aspartyl-4-phosphate + NADPH + H+ in the system. aspartate semialdehyde dehydrogenase;aspartate-beta-semialdehyde dehydrogenase;aspartate-semialdehyde dehydrogenase (EC 1.2.1.11), encoded by YP_007824795.1.

grixazone biosynthesis
- ATP + L-aspartate => ADP + L-aspartyl-4-phosphate in the system. aspartate kinase;aspartokinase (EC 2.7.2.4), encoded by YP_007822734.1 or YP_007823578.1.
- L-aspartate 4-semialdehyde + NADP+ + phosphate <=> L-aspartyl-4-phosphate + NADPH + H+ in the system. aspartate semialdehyde dehydrogenase;aspartate-beta-semialdehyde dehydrogenase;aspartate-semialdehyde dehydrogenase (EC 1.2.1.11), encoded by YP_007824795.1.

norspermidine biosynthesis
- ATP + L-aspartate => ADP + L-aspartyl-4-phosphate in the system. aspartate kinase;aspartokinase (EC 2.7.2.4), encoded by YP_007822734.1 or YP_007823578.1.
- L-aspartate 4-semialdehyde + NADP+ + phosphate <=> L-aspartyl-4-phosphate + NADPH + H+ in the system. aspartate semialdehyde dehydrogenase;aspartate-beta-semialdehyde dehydrogenase;aspartate-semialdehyde dehydrogenase (EC 1.2.1.11), encoded by YP_007824795.1.

L-asparagine degradation I
- L-asparagine + H2O => ammonium + L-aspartate in the system. L-asparaginase (EC 3.5.1.38, 3.5.1.1), encoded by YP_007823803.1.

L-asparagine degradation III (mammalian)
- L-asparagine + H2O => ammonium + L-aspartate in the system. L-asparaginase (EC 3.5.1.38, 3.5.1.1), encoded by YP_007823803.1.
- 2-oxoglutarate + L-aspartate <=> L-glutamate + oxaloacetate in the system. aspartate aminotransferase;aspartate transaminase (EC 2.6.1.1), encoded by YP_007822914.1 or YP_007823376.1 or YP_007824363.1.

superpathway of L-aspartate and L-asparagine biosynthesis
- L-asparagine + H2O => ammonium + L-aspartate in the system. L-asparaginase (EC 3.5.1.38, 3.5.1.1), encoded by YP_007823803.1.

L-asparagine biosynthesis II
- ammonium + ATP + L-aspartate => AMP + L-asparagine + diphosphate + H+ in the system. L-aspartate:ammonia ligase (AMP-forming);asparagine synthetase (EC 6.3.1.1), encoded by YP_007824906.1.

nitric oxide biosynthesis II (mammals)
- ATP + L-aspartate + L-citrulline => AMP + L-arginino-succinate + diphosphate + H+ in the system. arginosuccinate synthetase;argininosuccinate synthase (EC 6.3.4.5), encoded by YP_007823989.1.
- L-arginino-succinate <=> L-arginine + fumarate in the system. argininosuccinate lyase;argininosuccinase (EC 4.3.2.1), encoded by YP_007824004.1.

adenosine ribonucleotides de novo biosynthesis
- GTP + IMP + L-aspartate => adenylo-succinate + GDP + 2 H+ + phosphate in the system. adenylosuccinate synthetase;adenylosuccinate synthase (EC 6.3.4.4), encoded by YP_007824468.1.
- adenylo-succinate <=> AMP + fumarate in the system. adenylosuccinate lyase (EC 4.3.2.2), encoded by YP_007824466.1.

aminopropanol phosphate biosynthesis II
- aminoacetone + NADH + H+ => (R)-1-aminopropan-2-ol + NAD+ in the system. D-aminopropanol dehydrogenase (EC 1.1.1.75), encoded by YP_007822827.1.

allantoin degradation to ureidoglycolate I (urea producing)
- (S)-(+)-allantoin + H2O => allantoate + H+ in the system. allantoinase (EC 3.5.2.5), encoded by YP_007822918.1.

allantoin degradation to ureidoglycolate II (ammonia producing)
- (S)-(+)-allantoin + H2O => allantoate + H+ in the system. allantoinase (EC 3.5.2.5), encoded by YP_007822918.1.
- allantoate + 2 H+ + H2O => ammonium + CO2 + (S)-ureidoglycine in the system. allantoate amidohydrolase (EC 3.5.3.9), encoded by YP_007822919.1 or YP_007822922.1.

trehalose degradation VI (periplasmic)
- alpha-D-glucopyranose <=> beta-D-glucopyranose in the system. aldose 1-epimerase (EC 5.1.3.3), encoded by YP_007824794.1.

L-alanine biosynthesis I
- L-alanine <=> D-alanine in the system. alanine racemase (EC 5.1.1.1), encoded by YP_007825091.1.

L-alanine degradation I
- L-alanine <=> D-alanine in the system. alanine racemase (EC 5.1.1.1), encoded by YP_007825091.1.

L-arginine degradation IV (arginine decarboxylase/agmatine deiminase pathway)
- agmatine + H2O => ammonium + N-carbamoylputrescine in the system. agmatine deaminase;agmatine iminohydrolase;agmatine deiminase (EC 3.5.3.12), encoded by YP_007823882.1.
- N-carbamoylputrescine + 2 H+ + H2O => ammonium + CO2 + putrescine in the system. N-carbamoylputrescine amidohydrolase;N-carbamolyputrescine amidohydrolase (EC 3.5.1.53), encoded by YP_007823881.1 or YP_007824503.1.

putrescine biosynthesis II
- agmatine + H2O => ammonium + N-carbamoylputrescine in the system. agmatine deaminase;agmatine iminohydrolase;agmatine deiminase (EC 3.5.3.12), encoded by YP_007823882.1.
- N-carbamoylputrescine + 2 H+ + H2O => ammonium + CO2 + putrescine in the system. N-carbamoylputrescine amidohydrolase;N-carbamolyputrescine amidohydrolase (EC 3.5.1.53), encoded by YP_007823881.1 or YP_007824503.1.

(aminomethyl)phosphonate degradation
- adenine + 5-phospho-alpha-D-ribose 1-diphosphate => AMP + diphosphate in the system. adenine phosphoribosyltransferase (EC 2.4.2.7), encoded by YP_007823713.1.

adenine and adenosine salvage I
- adenosine + phosphate <=> adenine + alpha-D-ribose-1-phosphate in the system. adenosine phosphorylase (EC 2.4.2.1), encoded by YP_007824796.1 or YP_007825304.1.
- adenine + 5-phospho-alpha-D-ribose 1-diphosphate => AMP + diphosphate in the system. adenine phosphoribosyltransferase (EC 2.4.2.7), encoded by YP_007823713.1.

adenine and adenosine salvage II
- adenine + 5-phospho-alpha-D-ribose 1-diphosphate => AMP + diphosphate in the system. adenine phosphoribosyltransferase (EC 2.4.2.7), encoded by YP_007823713.1.

glyphosate degradation III
- adenine + 5-phospho-alpha-D-ribose 1-diphosphate => AMP + diphosphate in the system. adenine phosphoribosyltransferase (EC 2.4.2.7), encoded by YP_007823713.1.

adenine and adenosine salvage V
- adenosine + phosphate <=> adenine + alpha-D-ribose-1-phosphate in the system. adenosine phosphorylase (EC 2.4.2.1), encoded by YP_007824796.1 or YP_007825304.1.
- adenosine + H+ + H2O => ammonium + inosine in the system. adenosine deaminase (EC 3.5.4.4), encoded by YP_007822426.1.

L-cysteine biosynthesis VI (from L-methionine)
- S-adenosyl-L-homocysteine + H2O => adenine + S-ribosyl-L-homocysteine in the system. S-adenosylhomocysteine nucleosidase (EC 3.2.2.9), encoded by YP_007823090.1.
- S-ribosyl-L-homocysteine => autoinducer 2 + L-homocysteine in the system. S-ribosylhomocysteine lyase (EC 4.4.1.21), encoded by YP_007822435.1.

S-adenosyl-L-methionine cycle I
- S-adenosyl-L-homocysteine + H2O => adenine + S-ribosyl-L-homocysteine in the system. S-adenosylhomocysteine nucleosidase (EC 3.2.2.9), encoded by YP_007823090.1.
- S-ribosyl-L-homocysteine => autoinducer 2 + L-homocysteine in the system. S-ribosylhomocysteine lyase (EC 4.4.1.21), encoded by YP_007822435.1.

autoinducer AI-2 biosynthesis I
- S-adenosyl-L-homocysteine + H2O => adenine + S-ribosyl-L-homocysteine in the system. S-adenosylhomocysteine nucleosidase (EC 3.2.2.9), encoded by YP_007823090.1.
- S-ribosyl-L-homocysteine => autoinducer 2 + L-homocysteine in the system. S-ribosylhomocysteine lyase (EC 4.4.1.21), encoded by YP_007822435.1.

autoinducer AI-2 biosynthesis II (Vibrio)
- S-adenosyl-L-homocysteine + H2O => adenine + S-ribosyl-L-homocysteine in the system. S-adenosylhomocysteine nucleosidase (EC 3.2.2.9), encoded by YP_007823090.1.
- S-ribosyl-L-homocysteine => autoinducer 2 + L-homocysteine in the system. S-ribosylhomocysteine lyase (EC 4.4.1.21), encoded by YP_007822435.1.